418136.12 (emmamglass/PATHGENN): Chlorocyclohexane and chlorobenzene degradation
Organism: Francisella tularensis subsp. tularensis WY96-3418
10 reactions and 4 genes.
The model file names no subsystems; reactions are grouped by the subsystem or pathway that their identifiers have in BiGG, VMH, KEGG or MetaCyc, so a group may be only a fragment of its pathway.
Gene identifiers with a prefix, such as srub:C2R22_03425, appear to be sequence matches in KEGG and can belong to other species.

- trans-4-Carboxymethylenebut-2-en-4-olide + H2O ⇌ Maleylacetate + H+ in the cytosol. 4-carboxymethylenebut-2-en-4-olide lactonohydrolase (EC 3.1.1.45), encoded by srub:C2R22_03425 or xba:C7S18_18470.
- 4-Carboxymethylenebut-2-en-4-olide + H2O ⇌ H+ + Maleylacetate in the cytosol. 4-Carboxymethylenebut-2-en-4-olide lactonohydrolase (EC 3.1.1.45), encoded by srub:C2R22_03425 or xba:C7S18_18470.
- 2,5-Dichloro-carboxymethylenebut-2-en-4-olide + H2O → 2,5-Dichloro-4-oxohex-2-enedioate + H+ in the cytosol. 4-carboxymethylenebut-2-en-4-olide lactonohydrolase (EC 3.1.1.45), encoded by srub:C2R22_03425 or xba:C7S18_18470.
- 2,3,5-Trichlorodienelactone + H2O → 2,3,5-Trichloromaleylacetate + H+ in the cytosol. 2,3,5-trichlorodienelactone lactonohydrolase (EC 3.1.1.45), encoded by srub:C2R22_03425 or xba:C7S18_18470.
- 3-Chloro-cis,cis-muconate + H+ ⇌ Protoanemonin + CO2 + Cl- in the cytosol. rxn03691 (EC 5.5.1.1), encoded by ccn:H924_10110.
- 2,4,5-Trichloro-2,5-cyclohexadiene-1-ol + H2O ⇌ 2,5-Dichloro-2,5-cyclohexadiene-1,4-diol + H+ + Cl- in the cytosol. LINB2-RXN (EC 3.8.1.5), encoded by dia:Dtpsy_1592.
- 1,3,4,6-Tetrachloro-1,4-cyclohexadiene + H2O ⇌ H+ + Cl- + 2,4,5-Trichloro-2,5-cyclohexadiene-1-ol in the cytosol. 1,3,4,6-Tetrachloro-1,4-cyclohexadiene chlorohydrolase (EC 3.8.1.5), encoded by dia:Dtpsy_1592.
- beta-BHC + H2O ⇌ beta-2,3,4,5,6-Pentachlorocyclohexanol + H+ + Cl- in the cytosol. beta-hexachlorocyclohexane halidohydrolase (EC 3.8.1.5), encoded by dia:Dtpsy_1592.
- H2O + beta-2,3,4,5,6-Pentachlorocyclohexanol ⇌ beta-2,3,5,6-Tetrachloro-1,4-cyclohexanediol + H+ + Cl- in the cytosol. beta-2,3,4,5,6-Pentachlorocyclohexanol halidohydrolase (EC 3.8.1.5), encoded by dia:Dtpsy_1592.
- Protoanemonin + H2O ⇌ cis-Acetylacrylate + H+ in the cytosol. Protoanemonin lactonohydrolase (EC 3.1.1.45), encoded by srub:C2R22_03425 or xba:C7S18_18470.